A KEGG organism pathway
Organism: Stenotrophomonas sp. SBJS02 (Prokaryotes > Bacteria > other Gammaproteobacteria > Stenotrophomonas)
Derived from the reference map by orthology, which does not show that the pathway is active here.

## Reaction sequence 1
(1) L-Aspartate => 4-Phospho-L-aspartate. ATP + L-Aspartate <=> ADP + 4-Phospho-L-aspartate (R00480, EC 2.7.2.4). Catalysed by bifunctional aspartokinase / homoserine dehydrogenase 1: thrA (FQS62_009910); bifunctional diaminopimelate decarboxylase / aspartate kinase: FQS62_005460.
(2) 4-Phospho-L-aspartate => L-Aspartate 4-semialdehyde. L-Aspartate 4-semialdehyde + Orthophosphate + NADP+ <=> 4-Phospho-L-aspartate + NADPH + H+ (R02291, EC 1.2.1.11). Catalysed by aspartate-semialdehyde dehydrogenase: FQS62_015925.
(3) L-Aspartate 4-semialdehyde <=> L-Homoserine. L-Homoserine + NAD+ <=> L-Aspartate 4-semialdehyde + NADH + H+ (R01773, EC 1.1.1.3). Catalysed by homoserine dehydrogenase: FQS62_016885; bifunctional aspartokinase / homoserine dehydrogenase 1: thrA. Alternatively: L-Homoserine + NADP+ <=> L-Aspartate 4-semialdehyde + NADPH + H+ (R01775, EC 1.1.1.3). Catalysed by homoserine dehydrogenase: FQS62_016885; bifunctional aspartokinase / homoserine dehydrogenase 1: thrA.
(4) L-Homoserine => O-Phospho-L-homoserine. ATP + L-Homoserine <=> ADP + O-Phospho-L-homoserine (R01771, EC 2.7.1.39). Catalysed by homoserine kinase: FQS62_009915.
(5) O-Phospho-L-homoserine => L-Threonine. O-Phospho-L-homoserine + H2O <=> L-Threonine + Orthophosphate (R01466, EC 4.2.3.1). Catalysed by threonine synthase: thrC (FQS62_009920).

## Reaction sequence 2
(1) Choline => Betaine aldehyde. Choline + Acceptor <=> Betaine aldehyde + Reduced acceptor (R01025, EC 1.1.99.1). Catalysed by choline dehydrogenase: betA (FQS62_010315).
(2) Betaine aldehyde => Betaine. Betaine aldehyde + NAD+ + H2O <=> Betaine + NADH + 2 H+ (R02565, EC 1.2.1.8). Catalysed by betaine-aldehyde dehydrogenase: betB (FQS62_010320). Alternatively: Betaine aldehyde + NADP+ + H2O <=> Betaine + NADPH + 2 H+ (R02566, EC 1.2.1.8). Catalysed by betaine-aldehyde dehydrogenase: betB.

## Reaction sequence 3
(1) Glycine + Lipoylprotein <=> [Protein]-S8-aminomethyldihydrolipoyllysine + CO2 (R03425, EC 1.4.4.2). Catalysed by glycine cleavage system P protein (glycine dehydrogenase): gcvP (FQS62_016645).
(2) [Protein]-S8-aminomethyldihydrolipoyllysine + Tetrahydrofolate <=> Dihydrolipoylprotein + 5,10-Methylenetetrahydrofolate + Ammonia (R04125, EC 2.1.2.10). Catalysed by glycine cleavage system T protein (aminomethyltransferase): gcvT (FQS62_017010).
(3) Dihydrolipoylprotein => Lipoylprotein. Dihydrolipoylprotein + NAD+ <=> Lipoylprotein + NADH + H+ (R03815, EC 1.8.1.4). Catalysed by dihydrolipoyl dehydrogenase: lpdA (FQS62_014770), lpdA (FQS62_019420).
(4) From the substrate of step 2: Glycine + Tetrahydrofolate => Ammonia + 5,10-Methylenetetrahydrofolate. Glycine + Tetrahydrofolate + NAD+ <=> 5,10-Methylenetetrahydrofolate + Ammonia + CO2 + NADH + H+ (R01221, EC 1.4.1.27). Catalysed by glycine cleavage system P protein (glycine dehydrogenase): gcvP; dihydrolipoyl dehydrogenase: lpdA; glycine cleavage system T protein (aminomethyltransferase): gcvT; glycine cleavage system H protein: gcvH (FQS62_017005).

## Reaction sequence 4
(1) L-Serine + L-Homocysteine => L-Cystathionine. L-Serine + L-Homocysteine <=> L-Cystathionine + H2O (R01290, EC 4.2.1.22). Catalysed by cystathionine beta-synthase: FQS62_002670.
(2) L-Cystathionine <=> L-Cysteine. L-Cystathionine + H2O <=> L-Cysteine + Ammonia + 2-Oxobutanoate (R01001, EC 4.4.1.1). Catalysed by cystathionine gamma-lyase: FQS62_002675.

## Reaction sequence 5 (genes listed for only part of it)
(1) 3-Phospho-D-glycerate <=> 3-Phosphonooxypyruvate. 3-Phospho-D-glycerate + NAD+ <=> 3-Phosphonooxypyruvate + NADH + H+ (R01513, EC 1.1.1.95). Catalysed by D-3-phosphoglycerate dehydrogenase / 2-oxoglutarate reductase: serA (FQS62_010105).
(2) 3-Phosphonooxypyruvate <=> O-Phospho-L-serine. O-Phospho-L-serine + 2-Oxoglutarate <=> 3-Phosphonooxypyruvate + L-Glutamate (R04173, EC 2.6.1.52). Catalysed by phosphoserine aminotransferase: serC (FQS62_014335).
(3) O-Phospho-L-serine => L-Serine. Reaction R00582. No gene is listed for this step.

## Further reactions
* Glycine <=> L-Serine. 5,10-Methylenetetrahydrofolate + Glycine + H2O <=> Tetrahydrofolate + L-Serine (R00945, EC 2.1.2.1). Catalysed by glycine hydroxymethyltransferase: FQS62_003125.
* L-Serine => Pyruvate. L-Serine <=> Pyruvate + Ammonia (R00220, EC 4.3.1.17, 4.3.1.19). Catalysed by L-serine dehydratase: FQS62_016875; threonine dehydratase: FQS62_018415, FQS62_020980.
* Glycine <=> L-2-Amino-3-oxobutanoic acid. Acetyl-CoA + Glycine <=> CoA + L-2-Amino-3-oxobutanoic acid (R00371, EC 2.3.1.29). Catalysed by glycine C-acetyltransferase: kbl (FQS62_004280).
* L-Threonine => 2-Oxobutanoate. L-Threonine <=> 2-Oxobutanoate + Ammonia (R00996, EC 4.3.1.19). Catalysed by threonine dehydratase: FQS62_018415, FQS62_020980.
* L-Threonine => L-2-Amino-3-oxobutanoic acid. L-Threonine + NAD+ <=> L-2-Amino-3-oxobutanoic acid + NADH + H+ (R01465, EC 1.1.1.103). Catalysed by threonine 3-dehydrogenase: tdh (FQS62_004290).
* L-Serine <=> D-Serine (R00589, EC 5.1.1.10). Catalysed by amino-acid racemase: FQS62_015590.
* L-Serine => L-Cysteine. L-Serine + Hydrogen sulfide <=> L-Cysteine + H2O (R00891, EC 4.2.1.22). Catalysed by cystathionine beta-synthase: FQS62_002670.
* L-Serine => Phosphatidylserine. CDP-diacylglycerol + L-Serine <=> CMP + Phosphatidylserine (R01800, EC 2.7.8.8). Catalysed by CDP-diacylglycerol---serine O-phosphatidyltransferase: pssA (FQS62_002910), FQS62_013985.
* L-Serine => L-Tryptophan. L-Serine + Indoleglycerol phosphate <=> L-Tryptophan + D-Glyceraldehyde 3-phosphate + H2O (R02722, EC 4.2.1.20). Catalysed by tryptophan synthase alpha chain: trpA (FQS62_015855); tryptophan synthase beta chain: trpB (FQS62_015865).
* D-Glycerate <=> Hydroxypyruvate. D-Glycerate + NAD+ <=> Hydroxypyruvate + NADH + H+ (R01388, EC 1.1.1.81). Catalysed by glyoxylate/hydroxypyruvate/2-ketogluconate reductase: FQS62_015930.
* D-Glycerate <=> Hydroxypyruvate. D-Glycerate + NADP+ <=> Hydroxypyruvate + NADPH + H+ (R01392, EC 1.1.1.79, 1.1.1.81). Catalysed by glyoxylate/hydroxypyruvate/2-ketogluconate reductase: FQS62_015930.
* D-Glycerate => 3-Phospho-D-glycerate. ATP + D-Glycerate <=> ADP + 3-Phospho-D-glycerate (R01514, EC 2.7.1.31). Catalysed by D-glycerate 3-kinase: FQS62_016810.
* 2-Phospho-D-glycerate <=> 3-Phospho-D-glycerate (R01518, EC 5.4.2.11). Catalysed by 2,3-bisphosphoglycerate-dependent phosphoglycerate mutase: gpmA (FQS62_006885).

This pathway is Glycine, serine and threonine metabolism - Stenotrophomonas sp. SBJS02.
KEGG pathway stej00260
Class: Metabolism > Amino acid metabolism

## Modules complete in this genome
* Cysteine biosynthesis, homocysteine + serine => cysteine (M00338)
* Threonine biosynthesis, aspartate => homoserine => threonine (M00018)
* Betaine biosynthesis, choline => betaine (M00555)
* Glycine cleavage system (M00621)
